L-carnitine degradation I in an organism or community that the file does not name
Subsystem of unknown_taxon_SEED_model (freiburgermsu/CommScores), a genome-scale metabolic model of an organism or community that the file does not name. It holds 3 reactions and 6 genes.
The model file names no subsystems; reactions are grouped by the subsystem or pathway that their identifiers have in BiGG, VMH, KEGG or MetaCyc, so a group may be only a fragment of its pathway.

reaction | equation | compartment | EC | gene rule | PMID
rxn08254_c0: gamma-butyrobetainyl-CoA: carnitine CoA transferase | Carnitine + gamma-butyrobetainyl-CoA <-> H+ + gamma-butyrobetaine + Carnitinyl-CoA | cytosol | 2.8.3.-, 2.8.3.21 | (EL_S16_assembly.RAST.CDS.1917 or EL_S16_assembly.RAST.CDS.1917_mRNA) or EL_S16_assembly.RAST.CDS.1917 | -
rxn08263_c0: Carnitine/butyrobetaine antiporter (periplasm) | Carnitine [extracellular] + gamma-butyrobetaine [cytosol] <-> Carnitine [cytosol] + gamma-butyrobetaine [extracellular] | several | - | EL_S16_assembly.RAST.CDS.1919 or EL_S16_assembly.RAST.CDS.1919_mRNA | -
rxn08258_c0: Carnityl-CoA dehydratse | Carnitinyl-CoA <-> H2O + crotonobetainyl-CoA | cytosol | 4.2.1.-, 4.2.1.149 | (EL_S16_assembly.RAST.CDS.1915 or EL_S16_assembly.RAST.CDS.1915_mRNA) or EL_S16_assembly.RAST.CDS.1915 | -

Genes: EL_S16_assembly.RAST.CDS.1917, EL_S16_assembly.RAST.CDS.1917_mRNA, EL_S16_assembly.RAST.CDS.1915, EL_S16_assembly.RAST.CDS.1915_mRNA, EL_S16_assembly.RAST.CDS.1919, EL_S16_assembly.RAST.CDS.1919_mRNA